Thiamine metabolism in Staphylococcus haemolyticus JCSC1435
Subsystem of KBase model GCF_000009865.1, a genome-scale metabolic model of Staphylococcus haemolyticus JCSC1435. It holds 8 reactions and 6 genes.
The model file names no subsystems; reactions are grouped by the subsystem or pathway that their identifiers have in BiGG, VMH, KEGG or MetaCyc, so a group may be only a fragment of its pathway.

reaction | equation | compartment | EC | gene rule | PMID
rxn07295_c0: glycine oxidase | Glycine => 3 H+ + Iminoglycine | cytosol | 1.4.3.19 | SH_RS02600 | -
rxn00440_c0: ATP:thiamine diphosphotransferase | ATP + Thiamin <=> AMP + TPP + H+ | cytosol | 2.7.6.2 | SH_RS08245 | -
rxn01537_c0: Thiamin hydrolase | H2O + Thiamin <=> H+ + Toxopyrimidine + 4-Methyl-5--2-hydroxyethyl-thiazole | cytosol | 3.5.99.2 | SH_RS04450 | -
rxn02484_c0: ATP:4-amino-5-hydroxymethyl-2-methylpyrimidine 5-phosphotransferase | ATP + Toxopyrimidine <=> ADP + H+ + 4-Amino-5-phosphomethyl-2-methylpyrimidine | cytosol | 2.7.1.49 | SH_RS04455 | -
rxn03108_c0: ATP:4-amino-2-methyl-5-phosphomethylpyrimidine phosphotransferase | ATP + H+ + 4-Amino-5-phosphomethyl-2-methylpyrimidine <=> ADP + 4-Amino-2-methyl-5-diphosphomethylpyrimidine | cytosol | 2.7.4.7 | SH_RS04455 | -
rxn02305_c0: 2-methyl-4-amino-5-hydroxymethylpyrimidine-diphosphate:4-methyl-5-(2-phosphoethyl)-thiazole 2-methyl-4-aminopyridine-5-methenyltransferase | 4-Methyl-5--2-phosphoethyl-thiazole + 4-Amino-2-methyl-5-diphosphomethylpyrimidine <=> PPi + Thiamine phosphate | cytosol | 2.5.1.3 | SH_RS04465 | -
rxn03075_c0: ATP:4-methyl-5-(2-hydroxyethyl)-thiazole 2-phosphotransferase | ATP + 4-Methyl-5--2-hydroxyethyl-thiazole <=> ADP + H+ + 4-Methyl-5--2-phosphoethyl-thiazole | cytosol | 2.7.1.50 | SH_RS04460 | -
rxn03909_c0: 1-Deoxy-D-xylulose-5-phosphate pyruvate-lyase (carboxylating) | Pyruvate + H+ + Glyceraldehyde3-phosphate => CO2 + 1-deoxy-D-xylulose5-phosphate | cytosol | 2.2.1.7 | - | -

Genes: SH_RS04465, SH_RS04455, SH_RS02600, SH_RS08245, SH_RS04450, SH_RS04460